Path2Models BMID000000140691: Lipopolysaccharide biosynthesis
Organism: Rickettsia rickettsii str. Colombia
10 reactions and 9 genes.
The model assigns no subsystems; reactions are grouped by the KEGG pathway of their KEGG reaction, so a group may be only a fragment of its pathway. Arrows are two-way because the pipeline did not curate directions.

1. R05146 (MNXR37169_i), EC 2.3.1.-
   (KDO)2-(lauroyl)-lipid IVA + holo-[acyl-carrier protein] <-> a dodecanoyl-[acp] + (KDO)2-lipid IVA  (intracellular)
   Genes: RPL_06110
   KEGG R05146

2. CMP-3-deoxy-D-manno-oct-2-ulosonate:(KDO)-lipid IVA 3-deoxy-D-manno-oct-2-ulosonate transferase (MNXR3620_i), EC 2.4.99.13
   H(+) + CMP + (KDO)2-lipid IVA <-> (KDO)-lipid IVA + CMP-3-deoxy-D-manno-octulosonate  (intracellular)
   Genes: RPL_00680
   KEGG R05074, R06285

3. CTP:3-deoxy-D-manno-octulosonate cytidylyltransferase (MNXR3174_i), EC 2.7.7.38
   H(+) + diphosphate(3-) + CMP-3-deoxy-D-manno-octulosonate <-> CTP(3-) + 3-deoxy-D-manno-octulosonate  (intracellular)
   Genes: RPL_02945
   KEGG R03351

4. CMP-3-deoxy-D-manno-oct-2-ulosonate:lipid IVA 3-deoxy-D-manno-oct-2-ulosonate transferase (MNXR3619_i), EC 2.4.99.12
   H(+) + (KDO)-lipid IVA + CMP <-> lipid IVA(4-) + CMP-3-deoxy-D-manno-octulosonate  (intracellular)
   Genes: RPL_00680
   KEGG R04658

5. ATP:2,3,2',3'-tetrakis(3-hydroxytetradecanoyl)-D-glucosaminyl-beta-D-1,6-glucosaminyl-alpha-phosphate 4-O'-phosphotransferase (MNXR5010_i), EC 2.7.1.130
   H(+) + lipid IVA(4-) + ADP <-> lipid A disaccharide + ATP  (intracellular)
   Genes: RPL_06115
   KEGG R04657

6. UDP-2,3-bis(3-hydroxytetradecanoyl)glucosamine:2,3-bis-(3-hydroxytetradecanoyl)-alpha-D-glucosaminyl-1-phosphate 2,3-bis(3-hydroxytetradecanoyl)-glucosaminyltransferase (MNXR55674_i), EC 2.4.1.182
   H(+) + lipid A disaccharide + UDP <-> UDP-2,3-bis(3-hydroxytetradecanoyl)-D-glucosamine(2-) + lipid X(2-)  (intracellular)
   Genes: RPL_02470
   KEGG R04606

7. (3R)-3-hydroxymyristoyl-[acyl-carrier protein]:UDP-3-O-[(3R)-3-hydroxymyristoyl]-alpha-D-glucosamine N-acetyltransferase (MNXR36061_i), EC 2.3.1.191
   UDP-2,3-bis(3-hydroxytetradecanoyl)-D-glucosamine(2-) + holo-[acyl-carrier protein] <-> (3R)-3-Hydroxytetradecanoyl-[acyl-carrier protein] + UDP-3-O-[(3R)-3-hydroxytetradecanoyl]-D-glucosamine(1-)  (intracellular)
   Genes: RPL_00045
   KEGG R04550

8. (R)-3-Hydroxytetradecanoly-[acyl-carrier-protein]:UDP-N-acetyl-glucosamine 3-O-(3-hydroxytetradecanoyl)transferase (MNXR36064_i), EC 2.3.1.129
   UDP-3-O-[(3R)-3-hydroxytetradecanoyl]-N-acetyl-alpha-D-glucosamine + holo-[acyl-carrier protein] <-> (3R)-3-Hydroxytetradecanoyl-[acyl-carrier protein] + UDP-N-acetyl-alpha-D-glucosamine(2-)  (intracellular)
   Genes: RPL_00035
   KEGG R04567

9. UDP-3-O-[(3R)-3-hydroxymyristoyl]-N-acetylglucosamine amidohydrolase (MNXR56025_i), EC 3.5.1.108
   H2O + UDP-3-O-[(3R)-3-hydroxytetradecanoyl]-N-acetyl-alpha-D-glucosamine <-> UDP-3-O-[(3R)-3-hydroxytetradecanoyl]-D-glucosamine(1-) + acetate  (intracellular)
   Genes: RPL_01910
   KEGG R04587

10. phosphoenolpyruvate:D-arabinose-5-phosphate C-(1-carboxyvinyl)transferase (phosphate-hydrolysing, 2-carboxy-2-oxoethyl-forming) (MNXR3176_i), EC 2.5.1.55, 4.1.2.16
   D-arabinose 5-phosphate + H2O + phosphoenolpyruvate <-> 8-phosphonato-3-deoxy-D-manno-oct-2-ulosonate(3-) + phosphate  (intracellular)
   Genes: RPL_00535
   KEGG R03254

Genes: RPL_02945, RPL_06115, RPL_02470, RPL_06110, RPL_00680, RPL_00535, RPL_00045, RPL_01910, RPL_00035